coreModel_gimme (diCenzo-GC/Tn-Core): Folate biosynthesis
Organism: an organism or community that the file does not name
13 reactions and 8 genes.
The model file names no subsystems; reactions are grouped by the subsystem or pathway that their identifiers have in BiGG, VMH, KEGG or MetaCyc, so a group may be only a fragment of its pathway.

- H2O + GTP -> Formamidopyrimidine nucleoside triphosphate in the cytosol. GTP 7,8-8,9-dihydrolase (EC 3.5.4.16), encoded by smc01005. PROTEIN_ASSOCIATION:folE;KEGG_RID:R00428;PROTEIN_CLASS:3.5.4.16
- H2O + Formamidopyrimidine nucleoside triphosphate <-> H+ + 2,5-Diaminopyrimidine nucleoside triphosphate + Formate in the cytosol. Formamidopyrimidine nucleoside triphosphate 7,8-8,9-dihydrolase (EC 3.5.4.16), encoded by smc01005. PROTEIN_ASSOCIATION:folE;KEGG_RID:R05046;PROTEIN_CLASS:3.5.4.16
- 2,5-Diaminopyrimidine nucleoside triphosphate <-> 2,5-Diamino-6-(5'-triphosphoryl-3',4'-trihydroxy-2'-oxopentyl)- amino-4-oxopyrimidine in the cytosol. GTP 7,8-8,9-dihydrolase (EC 3.5.4.16), encoded by smc01005. PROTEIN_ASSOCIATION:folE;KEGG_RID:R05048;PROTEIN_CLASS:6.-.-.-
- 2,5-Diamino-6-(5'-triphosphoryl-3',4'-trihydroxy-2'-oxopentyl)- amino-4-oxopyrimidine -> H2O + 7,8-Dihydroneopterin 3'-triphosphate in the cytosol. 2-Amino-4-hydroxy-6-(erythro-1,2,3-trihydroxypropyl) (EC 3.5.4.16), encoded by smc01005. PROTEIN_ASSOCIATION:folE;KEGG_RID:R04639;PROTEIN_CLASS:3.5.4.16
- 3 H2O + 7,8-Dihydroneopterin 3'-triphosphate -> 3 H+ + 3 Phosphate + Dihydroneopterin in the cytosol. 2-Amino-4-hydroxy-6-(erythro-1,2,3-trihydroxypropyl) (EC 3.1.3.1), encoded by smc01907. PROTEIN_ASSOCIATION:(smc01907 or smc03108);KEGG_RID:R04620;PROTEIN_CLASS:3.1.3.1
- Dihydroneopterin <-> 6-hydroxymethyl dihydropterin + Glycolaldehyde in the cytosol. 2-Amino-4-hydroxy-6-(D-erythro-1,2,3-trihydroxypropyl)-7,8- (EC 4.1.2.25), encoded by smc00463. PROTEIN_ASSOCIATION:folB;KEGG_RID:R03504;PROTEIN_CLASS:4.1.2.25
- ABEE + 6-hydroxymethyl dihydropterin <-> H2O + Dihydropteroate in the cytosol. 2-Amino-4-hydroxy-6-hydroxymethyl-7,8-dihydropteridine:4- (EC 2.5.1.15), encoded by smc00462. PROTEIN_ASSOCIATION:folP;KEGG_RID:R03066;PROTEIN_CLASS:2.5.1.15
- ATP + L-Glutamate + Dihydropteroate -> H+ + ADP + Phosphate + Dihydrofolate in the cytosol. 7,8-dihydropteroate:L-glutamate ligase (ADP-forming) (EC 6.3.2.12, 6.3.2.17), encoded by smc02763 and smc02763. PROTEIN_ASSOCIATION:(folC and folC);KEGG_RID:R02237;PROTEIN_CLASS:6.3.2.17
- ATP + 6-hydroxymethyl dihydropterin <-> AMP + 2-Amino-4-hydroxy-6-hydroxymethyl-7-8-dihydropteridinediphosphate in the cytosol. ATP:2-amino-4-hydroxy-6-hydroxymethyl-7,8-dihydropteridine (EC 2.7.6.3), encoded by smc00465. PROTEIN_ASSOCIATION:folK;KEGG_RID:R03503;PROTEIN_CLASS:2.7.6.3
- ABEE + 2-Amino-4-hydroxy-6-hydroxymethyl-7-8-dihydropteridinediphosphate -> PPi + Dihydropteroate in the cytosol. 2-Amino-4-hydroxy-6-hydroxymethyl-7,8-dihydropteridine- (EC 2.5.1.15), encoded by smc00462. PROTEIN_ASSOCIATION:folP;KEGG_RID:R03067;PROTEIN_CLASS:2.5.1.15
- L-Glutamine + Chorismate <-> L-Glutamate + ADC in the cytosol. chorismate:L-glutamine aminotransferase (EC 2.6.1.85), encoded by smc02725 or smc02725. PROTEIN_ASSOCIATION:(pabB or trpE or trpE);KEGG_RID:R01716;PROTEIN_CLASS:2.6.1.85
- ATP + L-Glutamate + Tetrahydrofolate -> H+ + ADP + Phosphate + THF-L-glutamate in the cytosol. Tetrahydrofolate:L-glutamate gamma-ligase (ADP-forming) (EC 6.3.2.17), encoded by smc02763 and smc02763. PROTEIN_ASSOCIATION:(folC and folC);KEGG_RID:R00942;PROTEIN_CLASS:6.3.2.17
- ADC -> H+ + Pyruvate + ABEE in the cytosol. 4-amino-4-deoxychorismate pyruvate-lyase (EC 4.1.3.38), encoded by smc04014. PROTEIN_ASSOCIATION:smc04014;KEGG_RID:R05553;PROTEIN_CLASS:4.1.3.38